Results_151006_Anaerobic_0.25_iMM904_NADcorrected_1127_FTHFLm_Rintala_Anaerobic_g_m_n_c (tlawrence3/Tasmanian-Devil): Transport, Peroxisomal
Organism: Saccharomyces cerevisiae S288C
3 reactions.
The model file names no subsystems; reactions are grouped by the subsystem or pathway that their identifiers have in BiGG, VMH, KEGG or MetaCyc, so a group may be only a fragment of its pathway.

- L_Malate [peroxisome] + Oxaloacetate [cytosol] ⇌ L_Malate [cytosol] + Oxaloacetate [peroxisome]. Malateoxaloacetate shuttle, no gene assigned.
- Oxidized_thioredoxin [cytosol] ⇌ Oxidized_thioredoxin [peroxisome]. Oxidized thioredoxin peroxisomal transport via diffusion, no gene assigned.
- Reduced_thioredoxin [cytosol] ⇌ Reduced_thioredoxin [peroxisome]. Reduced thioredoxin peroxisomal transport via diffusion, no gene assigned.